SRR9274669.asm1 (Gibbons-Lab/2021_microbiome_course_data): Energy Production and Conversion
Organism: an organism or community that the file does not name
8 reactions and 7 genes.
The model file names no subsystems; reactions are grouped by the subsystem or pathway that their identifiers have in BiGG, VMH, KEGG or MetaCyc, so a group may be only a fragment of its pathway.

reaction | equation | compartment | EC | gene rule | PMID
Acetolactate synthase | H+ + Pyruvate + Thiamine diphosphate => CO2 + Hydroxy ethyl Thiamin diphosphate | cytosol | 2.2.1.6 | k141_257_2 | -
FADH2 dehydrogenase (menaquinone 7 as acceptor) | FADH2 + Menaquinone 7 => FAD + Menaquinol 7 | cytosol | - | k141_114_7 | -
Isocitrate:NADP+ oxidoreductase (decarboxylating) | Isocitrate + NADP+ <=> H+ + NADPH + Oxalosuccinate | cytosol | - | k141_186_20 | -
Oxalosuccinate carboxy-lyase (2-oxoglutarate-forming) | H+ + Oxalosuccinate => 2-Oxoglutarate + CO2 | cytosol | - | k141_186_20 | -
Phosphofructokinase (s7p) | ATP + Sedoheptulose 7-phosphate => ADP + Sedoheptulose 1,7-bisphosphate + H+ | cytosol | - | k141_278_43 | -
Pyruvate:menaquinone oxidoreductase | H2O + Menaquinone 7 + Pyruvate => Acetate + CO2 + Menaquinol 7 | cytosol | - | k141_249_35 | -
Acetyl-CoA synthetase | Acetate + ATP + CoA => Acetyl-CoA + AMP + Diphosphate | cytosol | - | k141_118_13 | -
Succinate dehydrogenase dehydrogenase (menaquinone 8 as acceptor) | FAD + 2 H+ + Menaquinone 7 + Succinate => FADH2 + Fumarate + Menaquinol 7 | cytosol | - | k141_39_3 | -

Genes: k141_257_2, k141_118_13, k141_114_7, k141_186_20, k141_278_43, k141_249_35, k141_39_3